# beta-Lactam resistance - Rhizobium sp. N1341
KEGG pathway rhn01501
Organism: Rhizobium sp. N1341 (Prokaryotes > Bacteria > Alphaproteobacteria > Rhizobium)
The steps and any description are KEGG's general ones. This genome's genes are matched to them by orthology.
Class: Human Diseases > Drug resistance: antimicrobial

Interactions and regulation (reference wiring, genes placed by orthology)
  Key: -> activation, -| inhibition, => induced expression, =| repressed expression, --- binding, -+- dissociation, ..> indirect effect, -/- lost interaction, ... state change.
  UDPMurNAc(oyl-L-Ala-D-gamma-Glu-L-Lys-D-Ala-D-Ala) -| ampR
  ampR =| ampC
  nagZ/AMJ98_PD00349 [nagZ] -| ampR (indirect effect)
  ampC -| beta-Lactam antibiotics

Genes
  nagZ (AMJ98_CH01865): beta-N-acetylhexosaminidase [K01207; EC 3.2.1.52]
  AMJ98_PD00349: glycoside hydrolase family 3 protein [K01207; EC 3.2.1.52]
  ampR (AMJ98_CH03397): LysR family transcriptional activator AmpR [K17850]
  ampC (AMJ98_CH03398): beta-lactamase [K01467; EC 3.5.2.6]
